Cardiolipin Biosynthesis CL(18:1(9Z)/16:1(9Z)/18:0/16:0) (SMP0652146)

Organism: Rattus norvegicus
Category: Metabolite Pathway / Metabolic
Propagated by homology from SMP0214264

Summary
Cardiolipin (CL) is an important component of the inner mitochondrial membrane where it constitutes about 20% of the total lipid composition. It is essential for the optimal function of numerous enzymes that are involved in mitochondrial energy metabolism (Wikipedia). Cardiolipin biosynthesis occurs mainly in the mitochondria, but there also exists an alternative synthesis route for CDP-diacylglycerol that takes place in the endoplasmic reticulum. This second route may supplement this pathway. All membrane-localized enzymes are coloured dark green in the image. First, dihydroxyacetone phosphate (or glycerone phosphate) from glycolysis is used by the cytosolic enzyme glycerol-3-phosphate dehydrogenase [NAD(+)] to synthesize sn-glycerol 3-phosphate. Second, the mitochondrial outer membrane enzyme glycerol-3-phosphate acyltransferase esterifies an acyl-group to the sn-1 position of sn-glycerol 3-phosphate to form 1-acyl-sn-glycerol 3-phosphate (lysophosphatidic acid or LPA). Third, the enzyme 1-acyl-sn-glycerol-3-phosphate acyltransferase converts LPA into phosphatidic acid (PA or 1,2-diacyl-sn-glycerol 3-phosphate) by esterifying an acyl-group to the sn-2 position of the glycerol backbone. PA is then transferred to the inner mitochondrial membrane to continue cardiolipin synthesis. Fourth, magnesium-dependent phosphatidate cytidylyltransferase catalyzes the conversion of PA into CDP-diacylglycerol. Fifth, CDP-diacylglycerol--glycerol-3-phosphate 3-phosphatidyltransferase synthesizes phosphatidylglycerophosphate (PGP). Sixth, phosphatidylglycerophosphatase and protein-tyrosine phosphatase dephosphorylates PGP to form phosphatidylglycerol (PG). Last, cardiolipin synthase catalyzes the synthesis of cardiolipin by transferring a phosphatidyl group from a second CDP-diacylglycerol to PG. It requires a divalent metal cation cofactor.

References
PMID 15057822, PMID 22673903, PMID 15489334, PMID 15632090